Cardiolipin Biosynthesis CL(i-13:0/i-19:0/a-17:0/i-12:0)[rac] (SMP0525258)

Organism: Mus musculus
Category: Metabolite Pathway / Metabolic

Description
Cardiolipin (CL) is an important component of the inner mitochondrial membrane where it constitutes about 20% of the total lipid composition. It is essential for the optimal function of numerous enzymes that are involved in mitochondrial energy metabolism (Wikipedia). Cardiolipin biosynthesis occurs mainly in the mitochondria, but there also exists an alternative synthesis route for CDP-diacylglycerol that takes place in the endoplasmic reticulum. This second route may supplement this pathway. All membrane-localized enzymes are coloured dark green in the image. First, dihydroxyacetone phosphate (or glycerone phosphate) from glycolysis is used by the cytosolic enzyme glycerol-3-phosphate dehydrogenase [NAD(+)] to synthesize sn-glycerol 3-phosphate. Second, the mitochondrial outer membrane enzyme glycerol-3-phosphate acyltransferase esterifies an acyl-group to the sn-1 position of sn-glycerol 3-phosphate to form 1-acyl-sn-glycerol 3-phosphate (lysophosphatidic acid or LPA). Third, the enzyme 1-acyl-sn-glycerol-3-phosphate acyltransferase converts LPA into phosphatidic acid (PA or 1,2-diacyl-sn-glycerol 3-phosphate) by esterifying an acyl-group to the sn-2 position of the glycerol backbone. PA is then transferred to the inner mitochondrial membrane to continue cardiolipin synthesis. Fourth, magnesium-dependent phosphatidate cytidylyltransferase catalyzes the conversion of PA into CDP-diacylglycerol. Fifth, CDP-diacylglycerol--glycerol-3-phosphate 3-phosphatidyltransferase synthesizes phosphatidylglycerophosphate (PGP). Sixth, phosphatidylglycerophosphatase and protein-tyrosine phosphatase dephosphorylates PGP to form phosphatidylglycerol (PG). Last, cardiolipin synthase catalyzes the synthesis of cardiolipin by transferring a phosphatidyl group from a second CDP-diacylglycerol to PG. It requires a divalent metal cation cofactor.

Proteins
Glycerol-3-phosphate dehydrogenase [NAD(+)], cytoplasmic (Gpd1, P13707); Glycerol-3-phosphate dehydrogenase [NAD(+)], cytoplasmic (Gpd1, Q5DTS5); 1-Acyl-sn-glycerol-3-phosphate acyltransferase epsilon (Agpat5, Q9D1E8); 1-acyl-sn-glycerol-3-phosphate acyltransferase epsilon (Agpat5, Q8CGN6); Phosphatidate cytidylyltransferase 2 (Cds2, Q99L43); Phosphatidate cytidylyltransferase 2 (Cds2, Q6NSU1); CDP-diacylglycerol--glycerol-3-phosphate 3-phosphatidyltransferase, mitochondrial (Pgs1, Q8BHF7); CDP-diacylglycerol--glycerol-3-phosphate 3-phosphatidyltransferase, mitochondrial (Pgs1, Q8R4R7); Phosphatidylglycerophosphatase and protein-tyrosine phosphatase 1 (Ptpmt1, Q66GT5); Phosphatidylglycerophosphatase and protein-tyrosine phosphatase 1 (Ptpmt1, Q9D622); Glycerol-3-phosphate acyltransferase; Cardiolipin synthase

Genes in the diagram
Gpam, Crls1

Metabolites
CDP-DG(a-17:0/i-12:0); CDP-DG(i-13:0/i-19:0); Coenzyme A; Cytidine monophosphate; Cytidine triphosphate; Dihydroxyacetone phosphate; Glycerol 3-phosphate; Hydrogen Ion; Isononadecanoyl-CoA; Isotridecanoyl-CoA; LysoPA(i-13:0/0:0); NAD; NADH; PA(i-13:0/i-19:0); PG(16:0/16:0); PGP(i-13:0/i-19:0); Phosphate; Pyrophosphate; Water

Reactions among these elements
1. Dihydroxyacetone phosphate + NADH => Glycerol 3-phosphate + NAD; enzyme: Glycerol-3-phosphate dehydrogenase [NAD(+)], cytoplasmic (Gpd1)
2. Isotridecanoyl-CoA + Glycerol 3-phosphate => Coenzyme A + LysoPA(i-13:0/0:0); enzyme: Glycerol-3-phosphate acyltransferase
3. LysoPA(i-13:0/0:0) + Isononadecanoyl-CoA => PA(i-13:0/i-19:0) + Coenzyme A; enzyme: 1-Acyl-sn-glycerol-3-phosphate acyltransferase epsilon
4. Cytidine triphosphate + PA(i-13:0/i-19:0) => Pyrophosphate + CDP-DG(i-13:0/i-19:0); enzyme: Phosphatidate cytidylyltransferase 2
5. CDP-DG(i-13:0/i-19:0) + Glycerol 3-phosphate => PGP(i-13:0/i-19:0) + Cytidine monophosphate; enzyme: CDP-diacylglycerol--glycerol-3-phosphate 3-phosphatidyltransferase, mitochondrial

References
PMID 3027100, PMID 3755721, PMID 3015943, PMID 1721057, PMID 16682971, PMID 16141072